Fatty acid degradation in Bordetella bronchiseptica 253
Subsystem of Path2Models BMID000000142788, a genome-scale metabolic model of Bordetella bronchiseptica 253. It holds 29 reactions and 38 genes.
The model assigns no subsystems; reactions are grouped by the KEGG pathway of their KEGG reaction, so a group may be only a fragment of its pathway. Arrows are two-way because the pipeline did not curate directions.

1. Palmitoyl-CoA:oxygen 2-oxidoreductase, EC 1.3.3.6, 1.3.8.7, 1.3.8.8, 1.3.8.9, 1.3.99.-, 1.3.99.13, 1.3.99.3
   H(+) + palmitoyl-CoA + FAD <=> H(+) + FADH2 + (E)-hexadec-2-enoyl-CoA  (intracellular)
   Genes: BN112_1719 or BN112_4307

2. (S)-3-Hydroxyhexadecanoyl-CoA hydro-lyase, EC 4.2.1.17, 4.2.1.74
   H2O + (E)-hexadec-2-enoyl-CoA <=> (S)-3-hydroxypalmitoyl-CoA  (intracellular)
   Genes: BN112_1721 or BN112_2326 or BN112_2673 or BN112_2810 or BN112_3050 or BN112_3809 or BN112_3834 or BN112_3939 or BN112_4321

3. (S)-3-Hydroxyhexadecanoyl-CoA:NAD+ oxidoreductase, EC 1.1.1.211, 1.1.1.35
   H(+) + NADH(2-) + 3-oxopalmitoyl-CoA(4-) <=> NAD(+) + (S)-3-hydroxypalmitoyl-CoA  (intracellular)
   Genes: BN112_1721 or BN112_1723

4. (S)-3-Hydroxybutanoyl-CoA:NAD+ oxidoreductase, EC 1.1.1.157, 1.1.1.211, 1.1.1.35
   H(+) + NADH(2-) + acetoacetyl-CoA(4-) <=> (S)-3-hydroxybutanoyl-CoA(4-) + NAD(+)  (intracellular)
   Genes: BN112_1721 or BN112_1723 or BN112_0263 or BN112_1960 or BN112_2995 or BN112_3840

5. (S)-3-Hydroxybutanoyl-CoA hydro-lyase, EC 4.2.1.-, 4.2.1.116, 4.2.1.17, 4.2.1.55
   H2O + crotonoyl-CoA(4-) <=> (S)-3-hydroxybutanoyl-CoA(4-)  (intracellular)
   Genes: BN112_1721 or BN112_2326 or BN112_2673 or BN112_2810 or BN112_3050 or BN112_3809 or BN112_3834 or BN112_3939 or BN112_4321 or BN112_3667 or BN112_3719 or BN112_4111

6. (S)-3-Hydroxybutanoyl-CoA 3-epimerase, EC 5.1.2.3
   (R)-3-hydroxybutanoyl-CoA(4-) <=> (S)-3-hydroxybutanoyl-CoA(4-)  (intracellular)
   Genes: BN112_1721

7. (S)-hydroxyhexanoyl-CoA:NAD+ oxidoreductase, EC 1.1.1.211, 1.1.1.35
   H(+) + NADH(2-) + 3-oxohexanoyl-CoA <=> (S)-3-hydroxyhexanoyl-CoA + NAD(+)  (intracellular)
   Genes: BN112_1721 or BN112_1723

8. (S)-Hydroxyhexanoyl-CoA hydro-lyase, EC 4.2.1.-, 4.2.1.17, 4.2.1.74
   H2O + trans-hex-2-enoyl-CoA <=> (S)-3-hydroxyhexanoyl-CoA  (intracellular)
   Genes: BN112_1721 or BN112_2326 or BN112_2673 or BN112_2810 or BN112_3050 or BN112_3809 or BN112_3834 or BN112_3939 or BN112_4321

9. (S)-hydroxyoctanoyl-CoA:NAD+ oxidoreductase, EC 1.1.1.211, 1.1.1.35
   H(+) + NADH(2-) + 3-oxooctanoyl-CoA <=> (S)-3-hydroxyoctanoyl-CoA + NAD(+)  (intracellular)
   Genes: BN112_1721 or BN112_1723

10. (S)-Hydroxyoctanoyl-CoA hydro-lyase, EC 4.2.1.17, 4.2.1.74
   H2O + trans-oct-2-enoyl-CoA <=> (S)-3-hydroxyoctanoyl-CoA  (intracellular)
   Genes: BN112_1721 or BN112_2326 or BN112_2673 or BN112_2810 or BN112_3050 or BN112_3809 or BN112_3834 or BN112_3939 or BN112_4321

11. (S)-hydroxydecanoyl-CoA:NAD+ oxidoreductase, EC 1.1.1.211, 1.1.1.35
   H(+) + NADH(2-) + 3-oxodecanoyl-CoA <=> (S)-3-hydroxydecanoyl-CoA + NAD(+)  (intracellular)
   Genes: BN112_1721 or BN112_1723

12. (S)-Hydroxydecanoyl-CoA hydro-lyase, EC 4.2.1.17, 4.2.1.74
   H2O + trans-dec-2-enoyl-CoA <=> (S)-3-hydroxydecanoyl-CoA  (intracellular)
   Genes: BN112_1721 or BN112_2326 or BN112_2673 or BN112_2810 or BN112_3050 or BN112_3809 or BN112_3834 or BN112_3939 or BN112_4321

13. (S)-3-hydroxydodecanoyl-CoA:NAD+ oxidoreductase, EC 1.1.1.211, 1.1.1.35
   H(+) + NADH(2-) + 3-oxolauroyl-CoA <=> (S)-3-hydroxylauroyl-CoA + NAD(+)  (intracellular)
   Genes: BN112_1721 or BN112_1723

14. (S)-3-Hydroxydodecanoyl-CoA hydro-lyase, EC 4.2.1.17, 4.2.1.74
   H2O + trans-dodec-2-enoyl-CoA(4-) <=> (S)-3-hydroxylauroyl-CoA  (intracellular)
   Genes: BN112_1721 or BN112_2326 or BN112_2673 or BN112_2810 or BN112_3050 or BN112_3809 or BN112_3834 or BN112_3939 or BN112_4321

15. primary_alcohol:NAD+ oxidoreductase, EC 1.1.1.1, 1.1.1.71
   H(+) + NADH(2-) + aldehyde <=> NAD(+) + a primary alcohol  (intracellular)
   Genes: BN112_3592

16. (S)-3-Hydroxytetradecanoyl-CoA:NAD+ oxidoreductase, EC 1.1.1.211, 1.1.1.35
   H(+) + NADH(2-) + 3-oxotetradecanoyl-CoA <=> (S)-3-hydroxytetradecanoyl-CoA + NAD(+)  (intracellular)
   Genes: BN112_1721 or BN112_1723

17. (S)-3-Hydroxytetradecanoyl-CoA hydro-lyase, EC 4.2.1.17, 4.2.1.74
   H2O + trans-tetradec-2-enoyl-CoA <=> (S)-3-hydroxytetradecanoyl-CoA  (intracellular)
   Genes: BN112_1721 or BN112_2326 or BN112_2673 or BN112_2810 or BN112_3050 or BN112_3809 or BN112_3834 or BN112_3939 or BN112_4321

18. Aldehyde:NAD+ oxidoreductase, EC 1.2.1.3, 1.2.1.5
   H2O + aldehyde + NAD(+) <=> 2 H(+) + NADH(2-) + fatty acid anion  (intracellular)
   Genes: BN112_1893 or BN112_3460

19. Tetradecanoyl-CoA:(acceptor) 2,3-oxidoreductase, EC 1.3.3.6, 1.3.8.7, 1.3.8.8, 1.3.8.9, 1.3.99.-, 1.3.99.13, 1.3.99.3
   H(+) + myristoyl-CoA(4-) + FAD <=> H(+) + FADH2 + trans-tetradec-2-enoyl-CoA  (intracellular)
   Genes: BN112_1719 or BN112_4307

20. Lauroyl-CoA:(acceptor) 2,3-oxidoreductase, EC 1.3.3.6, 1.3.8.7, 1.3.8.8, 1.3.99.-, 1.3.99.13, 1.3.99.3
   H(+) + lauroyl-CoA(4-) + FAD <=> H(+) + FADH2 + trans-dodec-2-enoyl-CoA(4-)  (intracellular)
   Genes: BN112_1719 or BN112_4307

21. Decanoyl-CoA:(acceptor) 2,3-oxidoreductase, EC 1.3.3.6, 1.3.8.7, 1.3.8.8, 1.3.99.-, 1.3.99.13, 1.3.99.3
   H(+) + FADH2 + trans-dec-2-enoyl-CoA <=> H(+) + decanoyl-CoA + FAD  (intracellular)
   Genes: BN112_1719 or BN112_4307

22. Octanoyl-CoA:oxygen 2-oxidoreductase, EC 1.3.3.6, 1.3.8.7, 1.3.8.8, 1.3.99.-, 1.3.99.13, 1.3.99.3
   H(+) + octanoyl-CoA(4-) + FAD <=> H(+) + FADH2 + trans-oct-2-enoyl-CoA  (intracellular)
   Genes: BN112_1719 or BN112_4307

23. Hexanoyl-CoA:(acceptor) 2,3-oxidoreductase, EC 1.3.3.6, 1.3.8.1, 1.3.8.7, 1.3.8.8, 1.3.99.-, 1.3.99.13, 1.3.99.2, 1.3.99.3
   H(+) + FADH2 + trans-hex-2-enoyl-CoA <=> H(+) + hexanoyl-CoA + FAD  (intracellular)
   Genes: BN112_1719 or BN112_4307

24. Butanoyl-CoA:oxygen 2-oxidoreductase, EC 1.3.3.6, 1.3.8.1, 1.3.8.7, 1.3.99.-, 1.3.99.2, 1.3.99.3
   H(+) + crotonoyl-CoA(4-) + FADH2 <=> H(+) + butanoyl-CoA + FAD  (intracellular)
   Genes: BN112_1719 or BN112_4307

25. butanoyl-CoA:acetyl-CoA C-butanoyltransferase, EC 2.3.1.155, 2.3.1.16, 2.3.1.9
   CoA + 3-oxohexanoyl-CoA <=> acetyl-CoA(4-) + butanoyl-CoA  (intracellular)
   Genes: BN112_0577 or BN112_0942 or BN112_1167 or BN112_1720 or BN112_2770 or BN112_2825 or BN112_2875 or BN112_3478 or BN112_4165 or BN112_4817

26. Acetyl-CoA:acetyl-CoA C-acetyltransferase, EC 2.3.1.16, 2.3.1.9
   CoA + acetoacetyl-CoA(4-) <=> 2 acetyl-CoA(4-)  (intracellular)
   Genes: BN112_0577 or BN112_0942 or BN112_1167 or BN112_1720 or BN112_2770 or BN112_2825 or BN112_2875 or BN112_3478 or BN112_4165 or BN112_4817

27. cis,cis-3,6-Dodecadienoyl-CoA delta3-cis-delta2-trans-isomerase, EC 5.3.3.8
   trans,cis-Lauro-2,6-dienoyl-CoA <=> cis,cis-3,6-Dodecadienoyl-CoA  (intracellular)
   Genes: BN112_1721

28. Glutaryl-CoA:(acceptor) 2,3-oxidoreductase (decarboxylating), EC 1.3.8.6, 1.3.99.7
   H(+) + CO(2) + crotonoyl-CoA(4-) + FADH2 <=> 2 H(+) + glutaryl-CoA(5-) + FAD  (intracellular)
   Genes: BN112_2033 or BN112_2772

29. Palmitate:CoA ligase (AMP-forming), EC 6.2.1.12, 6.2.1.3
   diphosphate(3-) + AMP + palmitoyl-CoA <=> palmitate + CoA + ATP  (intracellular)
   Genes: BN112_0118 or BN112_1726 or BN112_3184 or BN112_4240

Genes: BN112_1719, BN112_4307, BN112_1721, BN112_1723, BN112_0263, BN112_1960, BN112_2995, BN112_3840, BN112_2326, BN112_2673, BN112_2810, BN112_3050, BN112_3809, BN112_3834, BN112_3939, BN112_4321, BN112_3667, BN112_3719, BN112_4111, BN112_0577, BN112_0942, BN112_1167, BN112_1720, BN112_2770, BN112_2825, BN112_2875, BN112_3478, BN112_4165, BN112_4817, BN112_3592, BN112_2033, BN112_2772, BN112_1893, BN112_3460, BN112_0118, BN112_1726, BN112_3184, BN112_4240